Cardiolipin Biosynthesis CL(18:2(9Z,12Z)/20:4(5Z,8Z,11Z,14Z)/20:4(5Z,8Z,11Z,14Z)/18:1(9Z)) (SMP0071873, PW072889)

Organism: Mus musculus
Category: Metabolite Pathway / Metabolic
Propagated by homology from SMP0029460

Description:
Cardiolipin (CL) is an important component of the inner mitochondrial membrane where it constitutes about 20% of the total lipid composition. It is essential for the optimal function of numerous enzymes that are involved in mitochondrial energy metabolism (Wikipedia). Cardiolipin biosynthesis occurs mainly in the mitochondria, but there also exists an alternative synthesis route for CDP-diacylglycerol that takes place in the endoplasmic reticulum. This second route may supplement this pathway. All membrane-localized enzymes are coloured dark green in the image. First, dihydroxyacetone phosphate (or glycerone phosphate) from glycolysis is used by the cytosolic enzyme glycerol-3-phosphate dehydrogenase [NAD(+)] to synthesize sn-glycerol 3-phosphate. Second, the mitochondrial outer membrane enzyme glycerol-3-phosphate acyltransferase esterifies an acyl-group to the sn-1 position of sn-glycerol 3-phosphate to form 1-acyl-sn-glycerol 3-phosphate (lysophosphatidic acid or LPA). Third, the enzyme 1-acyl-sn-glycerol-3-phosphate acyltransferase converts LPA into phosphatidic acid (PA or 1,2-diacyl-sn-glycerol 3-phosphate) by esterifying an acyl-group to the sn-2 position of the glycerol backbone. PA is then transferred to the inner mitochondrial membrane to continue cardiolipin synthesis. Fourth, magnesium-dependent phosphatidate cytidylyltransferase catalyzes the conversion of PA into CDP-diacylglycerol. Fifth, CDP-diacylglycerol--glycerol-3-phosphate 3-phosphatidyltransferase synthesizes phosphatidylglycerophosphate (PGP). Sixth, phosphatidylglycerophosphatase and protein-tyrosine phosphatase dephosphorylates PGP to form phosphatidylglycerol (PG). Last, cardiolipin synthase catalyzes the synthesis of cardiolipin by transferring a phosphatidyl group from a second CDP-diacylglycerol to PG. It requires a divalent metal cation cofactor.

Reactions and transport:
1. NADH + Dihydroxyacetone phosphate + Hydrogen Ion => NAD + Glycerol 3-phosphate; catalyst: Glycerol-3-phosphate dehydrogenase [NAD(+)], cytoplasmic (Gpd1)
2. Linoleoyl-CoA + Glycerol 3-phosphate => Coenzyme A + LPA(18:2(9Z,12Z)/0:0); catalyst: Glycerol-3-phosphate acyltransferase 1, mitochondrial (Gpam)
3. Arachidonyl-CoA + LPA(18:2(9Z,12Z)/0:0) => Coenzyme A + PA(18:2(9Z,12Z)/20:4(5Z,8Z,11Z,14Z)); catalyst: 1-acyl-sn-glycerol-3-phosphate acyltransferase epsilon (Agpat5)
4. Transport: PA(18:2(9Z,12Z)/20:4(5Z,8Z,11Z,14Z)) [Mitochondrial Outer Membrane] => PA(18:2(9Z,12Z)/20:4(5Z,8Z,11Z,14Z)) [Mitochondrial Inner Membrane]
5. Cytidine triphosphate + PA(18:2(9Z,12Z)/20:4(5Z,8Z,11Z,14Z)) => CDP-DG(18:2(9Z,12Z)/20:4(5Z,8Z,11Z,14Z)) + Pyrophosphate; catalyst: Phosphatidate cytidylyltransferase 2 (Cds2); EC 2.7.7.41
6. CDP-DG(18:2(9Z,12Z)/20:4(5Z,8Z,11Z,14Z)) + Glycerol 3-phosphate => Cytidine monophosphate + PGP(18:2(9Z,12Z)/20:4(5Z,8Z,11Z,14Z)); catalyst: CDP-diacylglycerol--glycerol-3-phosphate 3-phosphatidyltransferase, mitochondrial (Pgs1); EC 2.7.8.5
7. Water + PGP(18:2(9Z,12Z)/20:4(5Z,8Z,11Z,14Z)) => PG(18:2(9Z,12Z)/20:4(5Z,8Z,11Z,14Z)) + Phosphate; catalyst: Phosphatidylglycerophosphatase and protein-tyrosine phosphatase 1 (Ptpmt1)
8. CDP-DG(20:4(5Z,8Z,11Z,14Z)/18:1(9Z)) + PG(18:2(9Z,12Z)/20:4(5Z,8Z,11Z,14Z)) => Cytidine monophosphate + CL(18:2(9Z,12Z)/20:4(5Z,8Z,11Z,14Z)/20:4(5Z,8Z,11Z,14Z)/18:1(9Z)); catalyst: Cardiolipin synthase (CMP-forming) (Crls1)

Linked pathways:
Glycolysis via Dihydroxyacetone phosphate

Proteins:
Glycerol-3-phosphate acyltransferase 1, mitochondrial (Gpam, Q61586); Phosphatidylglycerophosphatase and protein-tyrosine phosphatase 1 (Ptpmt1, Q66GT5); CDP-diacylglycerol--glycerol-3-phosphate 3-phosphatidyltransferase, mitochondrial (Pgs1, Q8BHF7); Phosphatidate cytidylyltransferase 2 (Cds2, Q99L43); 1-acyl-sn-glycerol-3-phosphate acyltransferase epsilon (Agpat5, Q9D1E8); Cardiolipin synthase (CMP-forming) (Crls1, Q80ZM8); Glycerol-3-phosphate dehydrogenase [NAD(+)], cytoplasmic (Gpd1, P13707)

Metabolites:
Arachidonyl-CoA; CDP-DG(18:2(9Z,12Z)/20:4(5Z,8Z,11Z,14Z)); CDP-DG(20:4(5Z,8Z,11Z,14Z)/18:1(9Z)); CL(18:2(9Z,12Z)/20:4(5Z,8Z,11Z,14Z)/20:4(5Z,8Z,11Z,14Z)/18:1(9Z)); Coenzyme A; Cytidine monophosphate; Cytidine triphosphate; Dihydroxyacetone phosphate; Glycerol 3-phosphate; Hydrogen Ion; LPA(18:2(9Z,12Z)/0:0); Linoleoyl-CoA; NAD; NADH; PA(18:2(9Z,12Z)/20:4(5Z,8Z,11Z,14Z)); PG(18:2(9Z,12Z)/20:4(5Z,8Z,11Z,14Z)); PGP(18:2(9Z,12Z)/20:4(5Z,8Z,11Z,14Z)); Phosphate; Pyrophosphate; Water

References:
PMID 22409430